MetaCyc:4-aminobutanoate degradation I in an organism or community that the file does not name
Subsystem of Model Exported from COBRA Toolbox (emilpaulitz/PCM), a genome-scale metabolic model of an organism or community that the file does not name. It holds 3 reactions.

reaction | equation | compartment | EC | gene rule | PMID
succinate-semialdehyde:NAD+ oxidoreductase | H2O, water + Succinate semialdehyde + NAD+ -> NADH + Succinate + H+, proton | chloroplast | - | - | -
4-aminobutanoate:2-oxoglutarate aminotransferase | alpha-Ketoglutarate, 2-Oxoglutarate + H+, proton + 4-Aminobutanoate -> Glutamate + Succinate semialdehyde | chloroplast | - | - | -
4-aminobutanoate:2-oxoglutarate aminotransferase (reversible) | Glutamate + Succinate semialdehyde -> alpha-Ketoglutarate, 2-Oxoglutarate + H+, proton + 4-Aminobutanoate | chloroplast | - | - | -